target_model_Cluster03_t1pks_t3pks_nrps (kaist-sbml/gem): Inorganic Ion Transport and Metabolism
Organism: an organism or community that the file does not name
44 reactions and 131 genes.

1. arsenate reductase, EC 1.20.4.1
   arsenate + 2 mycothiol (reduced) => mycothiol (oxidized - dimer) + arsenite + H2O  (cytoplasm)
   Genes: SVEN_RS09175

2. calcium (Ca+2) transport in/out via proton antiport
   Calcium [cytoplasm] + H+ [extracellular] <=> H+ [cytoplasm] + Calcium [extracellular]
   Genes: SVEN_RS01405

3. Cadmium (Cd+2) ABC transporter
   ATP [cytoplasm] + Cadmium [cytoplasm] + H2O [cytoplasm] => ADP [cytoplasm] + Cadmium [extracellular] + H+ [cytoplasm] + Phosphate [cytoplasm]
   Genes: SVEN_RS12470 or SVEN_RS20435 or SVEN_RS20700

4. cadmium (Cd+2) transport in/out via proton antiport
   Cadmium [cytoplasm] + H+ [extracellular] <=> Cadmium [extracellular] + H+ [cytoplasm]
   Genes: SVEN_RS12610 or SVEN_RS13665 or SVEN_RS12610 or SVEN_RS13665

5. chloride transport out via proton antiport (2:1)
   2 Chloride [extracellular] + H+ [cytoplasm] => H+ [extracellular] + 2 Chloride [cytoplasm]
   Genes: SCO5964 or SCO6320

6. ferricoelichelin transport via ABC system
   ATP [cytoplasm] + Ferricoelichelin [extracellular] + H2O [cytoplasm] => Ferricoelichelin [cytoplasm] + H+ [cytoplasm] + Phosphate [cytoplasm] + ADP [cytoplasm]
   Genes: (SVEN_RS34950 and SVEN_RS13130 and SVEN_RS20500 and SVEN_RS03755 and SVEN_RS00780 and SVEN_RS06970 and SVEN_RS36555 and SVEN_RS34985 and SVEN_RS20505 and SVEN_RS34910 and SVEN_RS34980 and SVEN_RS34975 and SVEN_RS34915 and SVEN_RS20510) or (SVEN_RS20505 and SVEN_RS13135 and SVEN_RS03745 and SVEN_RS00775 and SVEN_RS36550 and SVEN_RS03750 and SVEN_RS13130 and SVEN_RS20500 and SVEN_RS03755 and SVEN_RS00780 and SVEN_RS06970 and SVEN_RS36555 and SVEN_RS34985)

7. coelichelin secretion
   H+ [extracellular] + Coelichelin (unloaded) [cytoplasm] => H+ [cytoplasm] + Coelichelin (unloaded) [extracellular]
   Genes: SVEN_RS34970 and SVEN_RS03815 and SVEN_RS12560 and SVEN_RS34190 and SVEN_RS02455 and SVEN_RS25355 and SVEN_RS02460 and SVEN_RS11145 and SVEN_RS03790 and SVEN_RS18355 and SVEN_RS11085 and SVEN_RS11080 and SVEN_RS12560 and SVEN_RS02210 and SVEN_RS34965 and SVEN_RS11140

8. iron (III) transport via ABC system, EC 3.6.3.30
   Fe3+ [extracellular] + H2O [cytoplasm] + ATP [cytoplasm] => ADP [cytoplasm] + Phosphate [cytoplasm] + H+ [cytoplasm] + Fe3+ [cytoplasm]
   Genes: SVEN_RS06685 and SVEN_RS12920 and SVEN_RS31085 and SVEN_RS33450 and SVEN_RS16065 and SVEN_RS35325 and SVEN_RS19725 and SVEN_RS33490 and SVEN_RS26465 and SVEN_RS03340 and SVEN_RS12110 and SVEN_RS14295 and SVEN_RS33025 and SVEN_RS29340 and SVEN_RS16250 and SVEN_RS30500 and SVEN_RS26970 and SVEN_RS05660 and SVEN_RS30895 and SVEN_RS03765 and SVEN_RS27515 and SVEN_RS24550 and SVEN_RS23675 and SVEN_RS00575 and SVEN_RS26365 and SVEN_RS34730 and SVEN_RS17770 and SVEN_RS23645 and SVEN_RS05950 and SVEN_RS34420 and SCO5924 and SCO5925

9. ferrioxamine B transport via ABC system
   Ferrioxamine B [extracellular] + ATP [cytoplasm] + H2O [cytoplasm] => ADP [cytoplasm] + Ferrioxamine B [cytoplasm] + H+ [cytoplasm] + Phosphate [cytoplasm]
   Genes: (SVEN_RS20505 and SVEN_RS13135 and SVEN_RS03745 and SVEN_RS00775 and SVEN_RS36550 and SVEN_RS03750 and SVEN_RS13130 and SVEN_RS20500 and SVEN_RS03755 and SVEN_RS00780 and SVEN_RS06970 and SVEN_RS36555 and SVEN_RS34985) or SCO2780

10. ferrioxamine E transport via ABC system
   Ferrioxamine E [extracellular] + H2O [cytoplasm] + ATP [cytoplasm] => Ferrioxamine E [cytoplasm] + H+ [cytoplasm] + Phosphate [cytoplasm] + ADP [cytoplasm]
   Genes: SCO2780

11. magnesium (+2) transport in via diffusion
   magnesium [extracellular] => magnesium [cytoplasm]
   Genes: SVEN_RS06170 or SVEN_RS30120 or SVEN_RS23845

12. Magnesium (Mg+2) ABC transporter  (uptake)
   ATP [cytoplasm] + magnesium [extracellular] + H2O [cytoplasm] => ADP [cytoplasm] + H+ [cytoplasm] + magnesium [cytoplasm] + Phosphate [cytoplasm]
   Genes: SVEN_RS20570

13. manganese (Mn+2) transport out via proton antiport
   H+ [extracellular] + Mn2+ [cytoplasm] => H+ [cytoplasm] + Mn2+ [extracellular]
   Genes: SVEN_RS12610 or SVEN_RS13665 or SVEN_RS12610 or SVEN_RS13665

14. molybdate transport via ABC system, EC 3.6.3.29
   ATP [cytoplasm] + H2O [cytoplasm] + Molybdate [extracellular] => ADP [cytoplasm] + H+ [cytoplasm] + Phosphate [cytoplasm] + Molybdate [cytoplasm]
   Genes: SVEN_RS30005 and SVEN_RS30010 and SVEN_RS06685 and SVEN_RS12920 and SVEN_RS16065 and SVEN_RS30010 and SVEN_RS19725 and SVEN_RS33490 and SVEN_RS26465 and SVEN_RS14295 and SVEN_RS29340 and SVEN_RS30500 and SVEN_RS26970 and SVEN_RS30895 and SVEN_RS24550 and SVEN_RS00575 and SVEN_RS26365 and SVEN_RS34730 and SVEN_RS17770 and SVEN_RS05950 and SVEN_RS34420

15. sodium transport out via proton antiport
   Sodium [cytoplasm] + H+ [extracellular] => Sodium [extracellular] + H+ [cytoplasm]
   Genes: SVEN_RS01405

16. sodium proton antiporter (H:NA is 2)
   2 H+ [extracellular] + Sodium [cytoplasm] => 2 H+ [cytoplasm] + Sodium [extracellular]
   Genes: SVEN_RS16490 or SVEN_RS16490

17. ammonia reversible transport
   Ammonium [extracellular] <=> Ammonium [cytoplasm]
   Genes: SVEN_RS26200

18. NO transport (diffusion)
   Nitric oxide [extracellular] <=> Nitric oxide [cytoplasm]
   Genes: none (spontaneous)

19. o2 transport via diffusion
   O2 [extracellular] <=> O2 [cytoplasm]
   Genes: none (spontaneous)

20. phosphate reversible transport via symport
   H+ [extracellular] + Phosphate [extracellular] <=> Phosphate [cytoplasm] + H+ [cytoplasm]
   Genes: SVEN_RS19330 or SVEN_RS07315

21. phosphate transport via ABC system (uptake)
   Phosphate [extracellular] + H2O [cytoplasm] + ATP [cytoplasm] => ADP [cytoplasm] + H+ [cytoplasm] + 2 Phosphate [cytoplasm]
   Genes: (SVEN_RS16065 and SVEN_RS19335 and SVEN_RS30500 and SVEN_RS26970 and SVEN_RS24550 and SVEN_RS34420 and SVEN_RS19340 and SVEN_RS19345 and SVEN_RS19350) or SCO2428 or (SVEN_RS19335 and SCO6815 and SCO6816)

22. sulfate transport in via proton symport
   H+ [extracellular] + Sulfate [extracellular] => H+ [cytoplasm] + Sulfate [cytoplasm]
   Genes: SVEN_RS02485

23. sulfate transport via ABC system, EC 3.6.3.25
   ATP [cytoplasm] + Sulfate [extracellular] + H2O [cytoplasm] => ADP [cytoplasm] + H+ [cytoplasm] + Sulfate [cytoplasm] + Phosphate [cytoplasm]
   Genes: SVEN_RS30005 and SVEN_RS30010 and SVEN_RS06685 and SVEN_RS12920 and SVEN_RS16065 and SVEN_RS30010 and SVEN_RS19725 and SVEN_RS33490 and SVEN_RS26465 and SVEN_RS14295 and SVEN_RS29340 and SVEN_RS30500 and SVEN_RS26970 and SVEN_RS30895 and SVEN_RS24550 and SVEN_RS00575 and SVEN_RS26365 and SVEN_RS34730 and SVEN_RS17770 and SVEN_RS05950 and SVEN_RS34420

24. tungstate transport via ABC system
   tungstate [extracellular] + ATP [cytoplasm] + H2O [cytoplasm] => ADP [cytoplasm] + H+ [cytoplasm] + Phosphate [cytoplasm] + tungstate [cytoplasm]
   Genes: SVEN_RS30005 and SVEN_RS30010 and SVEN_RS06685 and SVEN_RS12920 and SVEN_RS16065 and SVEN_RS30010 and SVEN_RS19725 and SVEN_RS33490 and SVEN_RS26465 and SVEN_RS14295 and SVEN_RS29340 and SVEN_RS30500 and SVEN_RS26970 and SVEN_RS30895 and SVEN_RS24550 and SVEN_RS00575 and SVEN_RS26365 and SVEN_RS34730 and SVEN_RS17770 and SVEN_RS05950 and SVEN_RS34420

25. cobalt transport in via permease (no H+)
   Co2+ [extracellular] => Co2+ [cytoplasm]
   Genes: SVEN_RS06170 or SVEN_RS30120 or SVEN_RS23845

26. cobalt (Co+2) transport out via proton antiport
   Co2+ [cytoplasm] + H+ [extracellular] => Co2+ [extracellular] + H+ [cytoplasm]
   Genes: SVEN_RS12610 or SVEN_RS13665 or SVEN_RS12610 or SVEN_RS13665

27. Copper (Cu +1) ABC transporter
   ATP [cytoplasm] + Cu+ [cytoplasm] + H2O [cytoplasm] => ADP [cytoplasm] + H+ [cytoplasm] + Phosphate [cytoplasm] + Cu+ [extracellular]
   Genes: SVEN_RS12470 or SVEN_RS12345 or SVEN_RS20435 or SVEN_RS20700

28. copper transport in via proton antiport
   Cu+ [extracellular] + H+ [cytoplasm] => Cu+ [cytoplasm] + H+ [extracellular]

29. Cuprous Oxidase (Cu+1)
   O2 + 4 Cu+ + 4 H+ => 4 Cu2+ + 2 H2O  (cytoplasm)
   Genes: SCO3439 and SCO3440 and SCO6712

30. Copper (Cu+2) ABC transporter
   ATP [cytoplasm] + Cu2+ [cytoplasm] + H2O [cytoplasm] => ADP [cytoplasm] + H+ [cytoplasm] + Phosphate [cytoplasm] + Cu2+ [extracellular]
   Genes: SVEN_RS12470 or SVEN_RS20435 or SVEN_RS20700

31. copper transport in via permease (no H+)
   Cu2+ [extracellular] => Cu2+ [cytoplasm]

32. iron (II) transport in via proton symport
   H+ [extracellular] + Fe2+ [extracellular] => Fe2+ [cytoplasm] + H+ [cytoplasm]
   Genes: SCO4993

33. iron (Fe+2) transport out via proton antiport
   H+ [extracellular] + Fe2+ [cytoplasm] => Fe2+ [extracellular] + H+ [cytoplasm]
   Genes: SVEN_RS12610 or SVEN_RS13665 or SVEN_RS12610 or SVEN_RS13665

34. ferroxidase, EC 1.16.3.1
   4 Fe2+ + O2 + 4 H+ => 4 Fe3+ + 2 H2O  (cytoplasm)
   Genes: SCO3439 and SCO3440 and SCO6712

35. Potassium ABC transporter, EC 3.6.3.10, 3.6.3.12
   ATP [cytoplasm] + potassium [extracellular] + H2O [cytoplasm] => ADP [cytoplasm] + potassium [cytoplasm] + H+ [cytoplasm] + Phosphate [cytoplasm]
   Genes: SVEN_RS12340 and SVEN_RS12345 and SVEN_RS20435 and SVEN_RS12350

36. potassium transport out via proton antiport
   H+ [extracellular] + potassium [cytoplasm] => H+ [cytoplasm] + potassium [extracellular]
   Genes: SVEN_RS01405

37. potassium transport in via proton symport
   H+ [extracellular] + potassium [extracellular] => potassium [cytoplasm] + H+ [cytoplasm]
   Genes: SVEN_RS17790

38. nickel (+2) transport in via permease (no H+)
   nickel [extracellular] => nickel [cytoplasm]
   Genes: SVEN_RS06170 or SVEN_RS30120 or SVEN_RS23845

39. nickle (Ni+2) transport out via proton antiport
   nickel [cytoplasm] + H+ [extracellular] => H+ [cytoplasm] + nickel [extracellular]
   Genes: SVEN_RS12610 or SVEN_RS13665 or SVEN_RS12610 or SVEN_RS13665

40. nickel transport via ABC system (uptake)
   ATP [cytoplasm] + nickel [extracellular] + H2O [cytoplasm] => Phosphate [cytoplasm] + H+ [cytoplasm] + nickel [cytoplasm] + ADP [cytoplasm]
   Genes: (SVEN_RS34565 and SVEN_RS34570 and SVEN_RS23630 and SVEN_RS26665 and SVEN_RS35425 and SVEN_RS25555 and SVEN_RS34575 and SVEN_RS35430 and SVEN_RS26660 and SVEN_RS25545 and SVEN_RS35150 and SVEN_RS26650 and SVEN_RS35435 and SVEN_RS35325 and SVEN_RS35330 and SVEN_RS25560 and SVEN_RS35155 and SVEN_RS23675 and SVEN_RS25565 and SVEN_RS34580 and SVEN_RS23640 and SVEN_RS26655 and SVEN_RS23670) or SVEN_RS20570

41. nitrite transport in via proton symport, reversible
   Nitrite [extracellular] + H+ [extracellular] <=> Nitrite [cytoplasm] + H+ [cytoplasm]
   Genes: SVEN_RS15055 or SVEN_RS13415

42. nitrate transport in via nitrite antiport
   Nitrate [extracellular] + Nitrite [cytoplasm] => Nitrite [extracellular] + Nitrate [cytoplasm]
   Genes: SVEN_RS15055 or SVEN_RS13415

43. zinc (Zn+2) transport out via proton antiport
   H+ [extracellular] + Zinc [cytoplasm] => H+ [cytoplasm] + Zinc [extracellular]
   Genes: SVEN_RS12610 or SVEN_RS13665 or SVEN_RS12610 or SVEN_RS13665

44. zinc (Zn+2) transport via ABC system, EC 3.6.3.5
   Zinc [extracellular] + ATP [cytoplasm] + H2O [cytoplasm] => Zinc [cytoplasm] + H+ [cytoplasm] + Phosphate [cytoplasm] + ADP [cytoplasm]
   Genes: (SCO0473 and SCO0475 and SVEN_RS20500 and SVEN_RS06970 and SVEN_RS36555 and SVEN_RS34985) or (SVEN_RS11295 and SVEN_RS06685 and SVEN_RS11300 and SVEN_RS09830 and SVEN_RS11305)